One subsystem of bin_026 (David-Lee86/min-com-choc), a genome-scale metabolic model of an organism or community that the file does not name: 3 reactions and 7 genes.

1. RXN-2102
   a methyl-esterified homogalacturonan + H2O → a homogalacturonan + methanol + H+  (cytosol)
   Genes: (bin_026_contig315_9642_10082_+) or (bin_026_contig171_8747_9781_-) or (bin_026_contig315_10198_10680_+)

2. Poly(1,4-alpha-D-galacturonate) glycanohydrolase
   a homogalacturonan + H2O → a homogalacturonan + α-D-galacturonosyl-(1→4)-α-D-galacturonate  (cytosol)
   Genes: (bin_026_contig46_11062_11715_-) or (bin_026_contig46_10690_10899_-) or (bin_026_contig46_10426_10617_-) or (bin_026_contig46_9840_10262_-)

3. digalacturonate lyase
   α-D-galacturonosyl-(1→4)-α-D-galacturonate → D-galactopyranuronate + 4-deoxy-L-threo-hex-4-enopyranuronate  (cytosol)

Subsystem: pectin degradation I